filtered-Reactions.tbl (DriesClose/Validation-PaRMMoSaHN): pyruvate fermentation to ethanol II
Organism: an organism or community that the file does not name
17 reactions and 6 genes.

1. Ethanol:NAD+ oxidoreductase (rxn00543_c0), EC 1.1.1.1
   NAD + Ethanol <-> H+ + NADH + Acetaldehyde  (cytosol)
   Genes: OCPOBL_06535 or OCPOBL_15640

2. Glycerol:NAD+ oxidoreductase (rxn00763_c0), EC 1.1.1.1
   NAD + Glycerol <-> H+ + NADH + D-Glyceraldehyde  (cytosol)
   Genes: OCPOBL_06535 or OCPOBL_15640 or OCPOBL_23490

3. Retinol:NAD+ oxidoreductase (rxn01530_c0), EC 1.1.1.1
   NAD + Retinol <-> H+ + NADH + Retinal  (cytosol)
   Genes: OCPOBL_06535 or OCPOBL_15640

4. Propane-1,3-diol:NAD+ 1-oxidoreductase (rxn01710_c0), EC 1.1.1.1
   H+ + NADH + Propanal <-> NAD + Optal  (cytosol)
   Genes: OCPOBL_06535 or OCPOBL_10960 or OCPOBL_14770 or OCPOBL_15640 or OCPOBL_18875

5. Phenylethylalcohol:NAD+ oxidoreductase (rxn01902_c0), EC 1.1.1.1
   NAD + 2-phenylethanol <-> H+ + NADH + alpha-Tolualdehyde  (cytosol)
   Genes: OCPOBL_06535 or OCPOBL_15640

6. 4-Hydroxyphenylethanol:NAD+ oxidoreductase (rxn02996_c0), EC 1.1.1.1
   NAD + Tyrosol <-> H+ + NADH + 4-Hydroxyphenylacetaldehyde  (cytosol)
   Genes: OCPOBL_06535 or OCPOBL_15640

7. rxn03282 (rxn03282_c0), EC 1.1.1.1
   NAD + 5beta-Cholestane-3alpha,7alpha,26-triol <-> H+ + NADH + 3alpha,7alpha-Dihydroxy-5beta-cholestan-26-al  (cytosol)
   Genes: OCPOBL_06535 or OCPOBL_15640

8. 3,4-Dihydroxyphenylethyleneglycol:NAD+ oxidoreductase (rxn03333_c0), EC 1.1.1.1
   NAD + 3,4-Dihydroxyphenylethyleneglycol <-> H+ + NADH + 3,4-Dihydroxymandelaldehyde  (cytosol)
   Genes: OCPOBL_06535 or OCPOBL_15640

9. 3-Methylbutanol:NAD(P) oxidoreductase (rxn03955_c0), EC 1.1.1.1
   NAD + Isoamyl alcohol <-> H+ + NADH + 3-Methylbutanal  (cytosol)
   Genes: OCPOBL_06535 or OCPOBL_15640

10. 1-hydroxymethylnaphthalene:NAD+ oxidoreductase (rxn04726_c0), EC 1.1.1.1
   NAD + 1-Naphthalenemethanol <-> H+ + NADH + 1-Naphthaldehyde  (cytosol)
   Genes: OCPOBL_06535 or OCPOBL_15640

11. (2-naphthyl)methanol:NAD+ oxidoreductase (rxn04736_c0), EC 1.1.1.1
   NAD + (2-Naphthyl)methanol <-> H+ + NADH + 2-Naphthaldehyde  (cytosol)
   Genes: OCPOBL_06535 or OCPOBL_15640

12. Trichloroethanol:NAD+ oxidoreductase (rxn04908_c0), EC 1.1.1.1
   H+ + NADH + Chloral hydrate -> H2O + NAD + Trichloroethanol  (cytosol)
   Genes: OCPOBL_06535 or OCPOBL_15640

13. alcophosphamide:NAD+ oxidoreductase (rxn11809_c0), EC 1.1.1.1
   H+ + NADH + Aldophosphamide <-> NAD + Alcophosphamide  (cytosol)
   Genes: OCPOBL_06535 or OCPOBL_15640

14. 2-phenyl-1,3-propanediol monocarbamate:NAD+ oxidoreductase (rxn11834_c0), EC 1.1.1.1
   NAD + 2-Phenyl-1,3-propanediol monocarbamate <-> H+ + NADH + 3-Carbamoyl-2-phenylpropionaldehyde  (cytosol)
   Genes: OCPOBL_06535 or OCPOBL_15640

15. 4-hydroxy-5-phenyltetrahydro-1,3-oxazin-2-one:NAD+ oxidoreductase (rxn11838_c0), EC 1.1.1.1
   NAD + 4-Hydroxy-5-phenyltetrahydro-1,3-oxazin-2-one <-> H+ + NADH + 5-Phenyl-1,3-oxazinane-2,4-dione  (cytosol)
   Genes: OCPOBL_06535 or OCPOBL_15640

16. trans-3-Chloro-2-propene-1-ol:NAD+ oxidoreductase (rxn14054_c0), EC 1.1.1.1
   NAD + trans-3-Chloro-2-propene-1-ol <-> H+ + NADH + 3-Chloroallyl aldehyde  (cytosol)
   Genes: OCPOBL_06535 or OCPOBL_15640

17. cis-3-Chloro-2-propene-1-ol:NAD+ oxidoreductase (rxn14089_c0), EC 1.1.1.1
   NAD + cis-3-Chloro-2-propene-1-ol <-> H+ + NADH + cis-3-Chloroallyl aldehyde  (cytosol)
   Genes: OCPOBL_06535 or OCPOBL_15640